Biosynthesis of secondary metabolites - Pandoraea pnomenusa (part 2 of 2)
KEGG pathway prb01110
Organism: Pandoraea pnomenusa (Prokaryotes > Bacteria > Betaproteobacteria > Pandoraea)
Projected from a reference pathway through KEGG orthologs, so not all of it need apply to this organism.

Further reactions:
* Acyl-carrier protein + Malonyl-CoA <=> Malonyl-[acyl-carrier protein]. Malonyl-CoA + Acyl-carrier protein <=> CoA + Malonyl-[acyl-carrier protein] (R01626, EC 2.3.1.39). Catalysed by [acyl-carrier-protein] S-malonyltransferase: X636_06030.
* Acetyl-CoA <=> Malonyl-CoA. ATP + Acetyl-CoA + HCO3- <=> ADP + Orthophosphate + Malonyl-CoA (R00742, EC 6.4.1.2). Catalysed by acetyl-CoA carboxylase, biotin carboxylase subunit: X636_07295, X636_08500; acetyl-CoA carboxylase carboxyl transferase subunit alpha: X636_20065; acetyl-CoA carboxylase carboxyl transferase subunit beta: X636_19960; acetyl-CoA carboxylase biotin carboxyl carrier protein: X636_07290.
* Acetaldehyde <=> Acetate. Acetaldehyde + NAD+ + H2O <=> Acetate + NADH + H+ (R00710, EC 1.2.1.3). Catalysed by aldehyde dehydrogenase (NAD+): X636_02725, X636_16980, X636_22085.
* Acetate <=> Acetyl-CoA. ATP + Acetate + CoA <=> AMP + Diphosphate + Acetyl-CoA (R00235, EC 6.2.1.1). Catalysed by acetyl-CoA synthetase: X636_00165, X636_00885, X636_15025, X636_17710.
* Propanoyl-CoA + Acetyl-CoA <=> 2-Methylacetoacetyl-CoA. Propanoyl-CoA + Acetyl-CoA <=> CoA + 2-Methylacetoacetyl-CoA (R00927, EC 2.3.1.16). Catalysed by acetyl-CoA acyltransferase: X636_08420, X636_14525.
* cis-beta-D-Glucosyl-2-hydroxycinnamate <=> cis-2-Hydroxycinnamate. cis-beta-D-Glucosyl-2-hydroxycinnamate + H2O <=> cis-2-Hydroxycinnamate + D-Glucose (R04998, EC 3.2.1.21). Catalysed by beta-glucosidase: X636_14030.
* Acetaldehyde <=> Acetate. Acetaldehyde + NADP+ + H2O <=> Acetate + NADPH + H+ (R00711, EC 1.2.1.-). Catalysed by aldehyde dehydrogenase: X636_04260, X636_08365.
* Malonyl-CoA <=> Dodecanoyl-[acyl-carrier protein]. Malonyl-CoA + Acetyl-CoA <=> Dodecanoyl-[acyl-carrier protein] (R11671). Catalysed by 3-oxoacyl-[acyl-carrier protein] reductase: X636_01325, X636_04595, X636_05165, X636_05670, fabG (X636_06025), X636_08465, fabG (X636_16975), X636_21180, X636_24305; [acyl-carrier-protein] S-malonyltransferase: X636_06030.
* 4-Hydroxybenzoyl-CoA <=> 4-Hydroxybenzoate. 4-Hydroxybenzoyl-CoA + H2O <=> 4-Hydroxybenzoate + CoA (R01301, EC 3.1.2.23). Catalysed by 4-hydroxybenzoyl-CoA thioesterase: X636_02165.
* Pyruvate <=> Phosphoenolpyruvate. ATP + Pyruvate + H2O <=> AMP + Phosphoenolpyruvate + Orthophosphate (R00199, EC 2.7.9.2). Catalysed by pyruvate, water dikinase: X636_21890.
* Pyruvate <=> Phosphoenolpyruvate. ATP + Pyruvate <=> ADP + Phosphoenolpyruvate (R00200, EC 2.7.1.40). Catalysed by pyruvate kinase: X636_03620.
* Pyruvate <=> Acetyl-CoA. Pyruvate + CoA + NAD+ <=> Acetyl-CoA + CO2 + NADH + H+ (R00209, EC 1.2.1.104). Catalysed by pyruvate dehydrogenase E1 component: X636_06495, X636_20385; dihydrolipoyl dehydrogenase: X636_00095, X636_20400; pyruvate dehydrogenase E2 component (dihydrolipoyllysine-residue acetyltransferase): X636_20390.
* Oxaloacetate <=> Phosphoenolpyruvate. GTP + Oxaloacetate <=> GDP + Phosphoenolpyruvate + CO2 (R00431, EC 4.1.1.32). Catalysed by phosphoenolpyruvate carboxykinase (GTP): X636_11185.
* Oxaloacetate <=> Phosphoenolpyruvate. ITP + Oxaloacetate <=> IDP + Phosphoenolpyruvate + CO2 (R00726, EC 4.1.1.32). Catalysed by phosphoenolpyruvate carboxykinase (GTP): X636_11185.
* 4-Coumarate <=> 4-Hydroxystyrene. 4-Coumarate <=> 4-Hydroxystyrene + CO2 (R02952, EC 4.1.1.102). Catalysed by flavin prenyltransferase: X636_08180.
* Feruloyl-CoA <=> 4-Hydroxy-3-methoxyphenyl-beta-hydroxypropanoyl-CoA. Feruloyl-CoA + H2O <=> 4-Hydroxy-3-methoxyphenyl-beta-hydroxypropanoyl-CoA (R05772, EC 4.1.2.61). Catalysed by feruloyl-CoA hydratase/lyase: X636_15510.
* 4-Hydroxy-3-methoxyphenyl-beta-hydroxypropanoyl-CoA <=> 4-Hydroxy-3-methoxy-benzaldehyde. 4-Hydroxy-3-methoxyphenyl-beta-hydroxypropanoyl-CoA <=> 4-Hydroxy-3-methoxy-benzaldehyde + Acetyl-CoA (R05773, EC 4.1.2.61). Catalysed by feruloyl-CoA hydratase/lyase: X636_15510.
* L-Tyrosine <=> 3-(4-Hydroxyphenyl)pyruvate. L-Tyrosine + 2-Oxoglutarate <=> 3-(4-Hydroxyphenyl)pyruvate + L-Glutamate (R00734, EC 2.6.1.57, 2.6.1.9). Catalysed by histidinol-phosphate aminotransferase: X636_08650, X636_19990; aromatic-amino-acid transaminase: X636_09110, X636_13925, X636_19325.
* Dimethylallyl diphosphate <=> tRNA containing 6-isopentenyladenosine. Dimethylallyl diphosphate + tRNA adenine <=> Diphosphate + tRNA containing 6-isopentenyladenosine (R01122, EC 2.5.1.75). Catalysed by tRNA dimethylallyltransferase: X636_05355.
* Dimethylallyl diphosphate <=> 1-Hydroxy-2-methyl-2-butenyl 4-diphosphate. Dimethylallyl diphosphate + 2 Oxidized ferredoxin + H2O <=> 1-Hydroxy-2-methyl-2-butenyl 4-diphosphate + 2 Reduced ferredoxin + 2 H+ (R08210, EC 1.17.7.4). Catalysed by 4-hydroxy-3-methylbut-2-en-1-yl diphosphate reductase: X636_05025, X636_17425.
* Menaquinone <=> Menaquinol. Menaquinone + H+ + NADH <=> Menaquinol + NAD+ (R02964, EC 1.6.5.2). Catalysed by NAD(P)H dehydrogenase (quinone): X636_00525, X636_03105, X636_04765.
* Phylloquinol <=> Phylloquinone. Phylloquinone + NADH + H+ <=> Phylloquinol + NAD+ (R03816, EC 1.6.5.2). Catalysed by NAD(P)H dehydrogenase (quinone): X636_00525, X636_03105, X636_04765.
* L-Valine <=> 3-Methyl-2-oxobutanoic acid. L-Valine + Pyruvate <=> 3-Methyl-2-oxobutanoic acid + L-Alanine (R01215, EC 2.6.1.66). Catalysed by alanine-synthesizing transaminase: X636_21575.
* 2-Oxoglutarate <=> Succinyl-CoA. 2-Oxoglutarate + CoA + NAD+ <=> Succinyl-CoA + CO2 + NADH + H+ (R08549, EC 1.2.1.105). Catalysed by 2-oxoglutarate dehydrogenase E1 component: X636_00105; dihydrolipoyl dehydrogenase: X636_00095, X636_20400; 2-oxoglutarate dehydrogenase E2 component (dihydrolipoamide succinyltransferase): X636_00100.
* L-Glutamate <=> 2-Oxoglutarate. 2 L-Glutamate + NADP+ <=> L-Glutamine + 2-Oxoglutarate + NADPH + H+ (R00114, EC 1.4.1.13). Catalysed by glutamate synthase (NADPH) large chain: X636_08775; glutamate synthase (NADPH) small chain: gltD (X636_08770).
* L-Glutamate <=> L-Glutamyl 5-phosphate. ATP + L-Glutamate <=> ADP + L-Glutamyl 5-phosphate (R00239, EC 2.7.2.11). Catalysed by glutamate 5-kinase: X636_07395.
* L-Glutamate <=> N-Acetyl-L-glutamate. Acetyl-CoA + L-Glutamate <=> CoA + N-Acetyl-L-glutamate (R00259, EC 2.3.1.1). Catalysed by glutamate N-acetyltransferase / amino-acid N-acetyltransferase: X636_07800; amino-acid N-acetyltransferase: X636_21290.
* N-Acetyl-L-glutamate <=> N-Acetyl-L-glutamate 5-phosphate. ATP + N-Acetyl-L-glutamate <=> ADP + N-Acetyl-L-glutamate 5-phosphate (R02649, EC 2.7.2.8). Catalysed by acetylglutamate kinase: X636_11660.
* Uroporphyrinogen I <=> Coproporphyrinogen I. Uroporphyrinogen I <=> Coproporphyrinogen I + 4 CO2 (R04972, EC 4.1.1.37). Catalysed by uroporphyrinogen decarboxylase: X636_09810.
* Heme <=> Heme O. Heme + H2O + trans,trans-Farnesyl diphosphate <=> Heme O + Diphosphate (R07411, EC 2.5.1.141). Catalysed by heme o synthase: X636_13095.
* Heme O <=> Heme A. Heme O + H2O + 2 Acceptor <=> Heme A + 2 Reduced acceptor (R07412, EC 1.17.99.9). Catalysed by heme a synthase: X636_13090.
* 3-Phospho-D-glycerate <=> 3-Phospho-D-glyceroyl phosphate. ATP + 3-Phospho-D-glycerate <=> ADP + 3-Phospho-D-glyceroyl phosphate (R01512, EC 2.7.2.3). Catalysed by phosphoglycerate kinase: X636_03625.
* 3-Phospho-D-glycerate <=> 3-Phosphonooxypyruvate. 3-Phospho-D-glycerate + NAD+ <=> 3-Phosphonooxypyruvate + NADH + H+ (R01513, EC 1.1.1.95). Catalysed by D-3-phosphoglycerate dehydrogenase / 2-oxoglutarate reductase: X636_11180.
* L-Serine <=> Pyruvate. L-Serine <=> Pyruvate + Ammonia (R00220, EC 4.3.1.17, 4.3.1.19). Catalysed by L-serine dehydratase: X636_09855; threonine dehydratase: X636_14405, X636_24580.
* L-Serine <=> O-Phospho-L-serine. O-Phospho-L-serine + H2O <=> L-Serine + Orthophosphate (R00582, EC 3.1.3.3). Catalysed by phosphoserine phosphatase: X636_24605.
* O-Phospho-L-serine <=> 3-Phosphonooxypyruvate. O-Phospho-L-serine + 2-Oxoglutarate <=> 3-Phosphonooxypyruvate + L-Glutamate (R04173, EC 2.6.1.52). Catalysed by phosphoserine aminotransferase: X636_16650, X636_18680.
* L-Cystathionine <=> L-Homocysteine. L-Cystathionine + H2O <=> L-Homocysteine + Ammonia + Pyruvate (R01286, EC 4.4.1.13). Catalysed by cysteine-S-conjugate beta-lyase: X636_10810, X636_24620.
* L-Homocysteine <=> L-Methionine. 5-Methyltetrahydrofolate + L-Homocysteine <=> Tetrahydrofolate + L-Methionine (R00946, EC 2.1.1.13). Catalysed by 5-methyltetrahydrofolate--homocysteine methyltransferase: X636_12635.
* 2-(2'-Methylthio)ethylmalic acid <=> 3-(2'-Methylthio)ethylmalic acid (R08620, EC 4.2.1.170). Catalysed by 3-isopropylmalate/(R)-2-methylmalate dehydratase large subunit: X636_01785, X636_02555, X636_19905.
* 2-Oxo-5-methylthiopentanoic acid <=> Homomethionine. 2-Oxo-5-methylthiopentanoic acid + L-Amino acid <=> Homomethionine + 2-Oxo acid (R08622, EC 2.6.1.-). Catalysed by branched-chain amino acid aminotransferase: X636_13630.
* L-Homocysteine <=> L-Methionine. 5-Methyltetrahydropteroyltri-L-glutamate + L-Homocysteine <=> Tetrahydropteroyltri-L-glutamate + L-Methionine (R04405, EC 2.1.1.14). Catalysed by 5-methyltetrahydropteroyltriglutamate--homocysteine methyltransferase: X636_02530, X636_22545.
* D-Glycerate <=> 2-Phospho-D-glycerate. D-Glycerate + ATP <=> 2-Phospho-D-glycerate + ADP (R08572, EC 2.7.1.165). Catalysed by glycerate 2-kinase: X636_01255.
* 2-Phospho-D-glycerate <=> Phosphoenolpyruvate. 2-Phospho-D-glycerate <=> Phosphoenolpyruvate + H2O (R00658, EC 4.2.1.11). Catalysed by enolase 1/2/3: X636_19520.
* 2-Phospho-D-glycerate <=> 3-Phospho-D-glycerate (R01518, EC 5.4.2.11). Catalysed by 2,3-bisphosphoglycerate-dependent phosphoglycerate mutase: gpmA (X636_12945); 2,3-bisphosphoglycerate-dependent phosphoglycerate mutase: X636_14655.
* Ammonia <=> L-Glutamine. L-Glutamine + H2O <=> L-Glutamate + Ammonia (R00256, EC 6.3.5.5). Catalysed by carbamoyl-phosphate synthase large subunit: X636_02110; carbamoyl-phosphate synthase small subunit: X636_02120.
* L-Proline <=> (S)-1-Pyrroline-5-carboxylate. L-Proline + NAD+ <=> (S)-1-Pyrroline-5-carboxylate + NADH + H+ (R01248, EC 1.5.1.2). Catalysed by pyrroline-5-carboxylate reductase: X636_05595.
* L-Proline <=> (S)-1-Pyrroline-5-carboxylate. L-Proline + NADP+ <=> (S)-1-Pyrroline-5-carboxylate + NADPH + H+ (R01251, EC 1.5.1.2). Catalysed by pyrroline-5-carboxylate reductase: X636_05595.
* L-Proline <=> (S)-1-Pyrroline-5-carboxylate. L-Proline + Quinone <=> (S)-1-Pyrroline-5-carboxylate + Hydroquinone (R01253, EC 1.5.5.2). Catalysed by RHH-type transcriptional regulator, proline utilization regulon repressor / proline dehydrogenase / delta 1-pyrroline-5-carboxylate dehydrogenase: putA (X636_09830).
* ATP + Glycerol <=> ADP + sn-Glycerol 3-phosphate (R00847, EC 2.7.1.30). Catalysed by glycerol kinase: X636_01235.
* Links 1-Acylglycerol and Glycerol. 1-Acylglycerol + H2O <=> Glycerol + Fatty acid (R01351, EC 3.1.1.23). Catalysed by acylglycerol lipase: X636_16750.
* Links D-Glyceraldehyde and D-Glycerate. D-Glyceraldehyde + NAD+ + H2O <=> D-Glycerate + NADH + H+ (R01752, EC 1.2.1.3). Catalysed by aldehyde dehydrogenase (NAD+): X636_02725, X636_16980, X636_22085.
* CDP-diacylglycerol <=> Phosphatidylserine. CDP-diacylglycerol + L-Serine <=> CMP + Phosphatidylserine (R01800, EC 2.7.8.8). Catalysed by CDP-diacylglycerol---serine O-phosphatidyltransferase: X636_00625.
* Phosphatidylserine <=> Phosphatidylethanolamine. Phosphatidylserine <=> Phosphatidylethanolamine + CO2 (R02055, EC 4.1.1.65). Catalysed by phosphatidylserine decarboxylase: X636_00630, X636_17535, X636_23375.
* Phosphatidylethanolamine <=> Phosphatidate. Phosphatidylethanolamine + H2O <=> Ethanolamine + Phosphatidate (R02051, EC 3.1.4.4). Catalysed by phospholipase D1/2: X636_23710.
* Phosphatidate <=> CDP-diacylglycerol. CTP + Phosphatidate <=> Diphosphate + CDP-diacylglycerol (R01799, EC 2.7.7.41). Catalysed by phosphatidate cytidylyltransferase: X636_21830.
* Phosphatidylcholine <=> Phosphatidate. Phosphatidylcholine + H2O <=> Phosphatidate + Choline (R01310, EC 3.1.4.4). Catalysed by phospholipase D1/2: X636_23710.
* Phosphatidate <=> 1-Acyl-sn-glycerol 3-phosphate. Phosphatidate + CoA <=> 1-Acyl-sn-glycerol 3-phosphate + Acyl-CoA (R02241, EC 2.3.1.51). Catalysed by 1-acyl-sn-glycerol-3-phosphate acyltransferase: X636_06700, X636_07005.
* ADP <=> ATP. ATP + NDP <=> ADP + Nucleoside triphosphate (R00331, EC 2.7.4.6). Catalysed by nucleoside-diphosphate kinase: X636_20280.
* L-Ornithine <=> L-Glutamate 5-semialdehyde. L-Ornithine + 2-Oxoglutarate <=> L-Glutamate 5-semialdehyde + L-Glutamate (R00667, EC 2.6.1.13). Catalysed by ornithine--oxo-acid transaminase: X636_04495.
* L-Glutamate 5-semialdehyde <=> L-Glutamyl 5-phosphate. L-Glutamate 5-semialdehyde + Orthophosphate + NADP+ <=> L-Glutamyl 5-phosphate + NADPH + H+ (R03313, EC 1.2.1.41). Catalysed by glutamate-5-semialdehyde dehydrogenase: X636_07115.
* N-Acetyl-L-glutamate 5-semialdehyde <=> N-Acetyl-L-glutamate 5-phosphate. N-Acetyl-L-glutamate 5-semialdehyde + Orthophosphate + NADP+ <=> N-Acetyl-L-glutamate 5-phosphate + NADPH + H+ (R03443, EC 1.2.1.38). Catalysed by N-acetyl-gamma-glutamyl-phosphate reductase: X636_14280, X636_14610.
* S-Adenosylmethioninamine + Putrescine <=> Spermidine. S-Adenosylmethioninamine + Putrescine <=> 5'-Methylthioadenosine + Spermidine (R01920, EC 2.5.1.16). Catalysed by spermidine synthase: X636_07165.
* sn-Glycerol 3-phosphate <=> Glycerone phosphate. sn-Glycerol 3-phosphate + NAD+ <=> Glycerone phosphate + NADH + H+ (R00842, EC 1.1.1.94). Catalysed by glycerol-3-phosphate dehydrogenase (NAD(P)+): X636_12965.
* sn-Glycerol 3-phosphate <=> Glycerone phosphate. sn-Glycerol 3-phosphate + NADP+ <=> Glycerone phosphate + NADPH + H+ (R00844, EC 1.1.1.94). Catalysed by glycerol-3-phosphate dehydrogenase (NAD(P)+): X636_12965.
* sn-Glycerol 3-phosphate <=> Glycerone phosphate. sn-Glycerol 3-phosphate + FAD <=> Glycerone phosphate + FADH2 (R00848, EC 1.1.5.3). Catalysed by glycerol-3-phosphate dehydrogenase: X636_01240.
* sn-Glycerol 3-phosphate <=> 1-Acyl-sn-glycerol 3-phosphate. Acyl phosphate + sn-Glycerol 3-phosphate <=> 1-Acyl-sn-glycerol 3-phosphate + Orthophosphate (R12241, EC 2.3.1.275). Catalysed by acyl phosphate:glycerol-3-phosphate acyltransferase: X636_05305.
* D-Ribulose 5-phosphate <=> D-Xylulose 5-phosphate (R01529, EC 5.1.3.1). Catalysed by ribulose-phosphate 3-epimerase: X636_08000.
* 2-Polyprenyl-6-methoxyphenol <=> 2-Polyprenyl-6-methoxy-1,4-benzoquinone. 2-Polyprenyl-6-methoxyphenol + Oxygen <=> 2-Polyprenyl-6-methoxy-1,4-benzoquinone + H2O (R08773, EC 1.14.13.-). Catalysed by 2-octaprenyl-6-methoxyphenol hydroxylase: X636_07065.
* 2-Polyprenyl-6-methoxy-1,4-benzoquinone <=> 2-Polyprenyl-3-methyl-6-methoxy-1,4-benzoquinone. 2-Polyprenyl-6-methoxy-1,4-benzoquinone + S-Adenosyl-L-methionine <=> 2-Polyprenyl-3-methyl-6-methoxy-1,4-benzoquinone + S-Adenosyl-L-homocysteine (R08774). Catalysed by demethylmenaquinone methyltransferase / 2-methoxy-6-polyprenyl-1,4-benzoquinol methylase: X636_14455.
* 2-Polyprenyl-3-methyl-6-methoxy-1,4-benzoquinone <=> 2-Polyprenyl-3-methyl-5-hydroxy-6-methoxy-1,4-benzoquinone. 2-Polyprenyl-3-methyl-6-methoxy-1,4-benzoquinone + Reduced acceptor + Oxygen <=> 2-Polyprenyl-3-methyl-5-hydroxy-6-methoxy-1,4-benzoquinone + Acceptor + H2O (R08775, EC 1.14.13.-). Catalysed by 3-demethoxyubiquinol 3-hydroxylase: X636_07895.
* D-Fructose 1,6-bisphosphate <=> Glycerone phosphate + D-Glyceraldehyde 3-phosphate (R01068, EC 4.1.2.13). Catalysed by fructose-bisphosphate aldolase, class II: X636_03615.
* D-Glyceraldehyde 3-phosphate <=> Glycerone phosphate (R01015, EC 5.3.1.1). Catalysed by triosephosphate isomerase (TIM): X636_19640.
* D-Glyceraldehyde 3-phosphate <=> 3-Phospho-D-glyceroyl phosphate. D-Glyceraldehyde 3-phosphate + Orthophosphate + NAD+ <=> 3-Phospho-D-glyceroyl phosphate + NADH + H+ (R01061, EC 1.2.1.12). Catalysed by glyceraldehyde 3-phosphate dehydrogenase (phosphorylating): X636_07155.
* D-Glyceraldehyde 3-phosphate + D-Fructose 6-phosphate <=> D-Erythrose 4-phosphate + D-Xylulose 5-phosphate. D-Fructose 6-phosphate + D-Glyceraldehyde 3-phosphate <=> D-Erythrose 4-phosphate + D-Xylulose 5-phosphate (R01067, EC 2.2.1.1). Catalysed by transketolase: X636_07160.
* D-Glyceraldehyde 3-phosphate + Sedoheptulose 7-phosphate <=> D-Xylulose 5-phosphate + D-Ribose 5-phosphate. Sedoheptulose 7-phosphate + D-Glyceraldehyde 3-phosphate <=> D-Ribose 5-phosphate + D-Xylulose 5-phosphate (R01641, EC 2.2.1.1). Catalysed by transketolase: X636_07160.
* D-Ribose 5-phosphate <=> 5-Phospho-alpha-D-ribose 1-diphosphate. ATP + D-Ribose 5-phosphate <=> AMP + 5-Phospho-alpha-D-ribose 1-diphosphate (R01049, EC 2.7.6.1). Catalysed by ribose-phosphate pyrophosphokinase: X636_13205, X636_22995.
* D-Ribose 5-phosphate <=> D-Ribulose 5-phosphate (R01056, EC 5.3.1.6). Catalysed by ribose 5-phosphate isomerase A: X636_21275.
* D-Glyceraldehyde 3-phosphate + Sedoheptulose 7-phosphate <=> D-Erythrose 4-phosphate + D-Fructose 6-phosphate. Sedoheptulose 7-phosphate + D-Glyceraldehyde 3-phosphate <=> D-Erythrose 4-phosphate + D-Fructose 6-phosphate (R08575, EC 2.2.1.2). Catalysed by transaldolase: X636_21270.
* D-Fructose 6-phosphate <=> D-Fructose 1,6-bisphosphate. D-Fructose 1,6-bisphosphate + H2O <=> D-Fructose 6-phosphate + Orthophosphate (R00762, EC 3.1.3.11). Catalysed by fructose-1,6-bisphosphatase I: X636_02570.
* L-2-Aminoadipate <=> 2-Oxoadipate. L-2-Aminoadipate + 2-Oxoglutarate <=> 2-Oxoadipate + L-Glutamate (R01939, EC 2.6.1.39). Catalysed by 2-aminoadipate transaminase: X636_13605, X636_19215.
* 2-Oxoadipate <=> Glutaryl-CoA. 2-Oxoadipate + CoA + NAD+ <=> Glutaryl-CoA + CO2 + NADH + H+ (R01933, EC 1.2.1.-). Catalysed by dihydrolipoyl dehydrogenase: X636_00095, X636_20400; 2-oxoglutarate dehydrogenase E2 component (dihydrolipoamide succinyltransferase): X636_00100.
* Glutaryl-CoA <=> Crotonoyl-CoA. Glutaryl-CoA + Electron-transferring flavoprotein <=> Crotonoyl-CoA + Reduced electron-transferring flavoprotein + CO2 (R02488, EC 1.3.8.6). Catalysed by glutaryl-CoA dehydrogenase: X636_03405.
* Cephalosporin C <=> (7R)-7-(5-Carboxy-5-oxopentanoyl)aminocephalosporinate. Cephalosporin C + H2O + Oxygen <=> (7R)-7-(5-Carboxy-5-oxopentanoyl)aminocephalosporinate + Ammonia + Hydrogen peroxide (R07400, EC 1.4.3.3). Catalysed by D-amino-acid oxidase: X636_13020.
* Indole <=> L-Tryptophan. L-Serine + Indole <=> L-Tryptophan + H2O (R00674, EC 4.2.1.20). Catalysed by tryptophan synthase alpha chain: X636_19955; tryptophan synthase beta chain: X636_19945.
* L-Arginine <=> Agmatine. L-Arginine <=> Agmatine + CO2 (R00566, EC 4.1.1.19). Catalysed by arginine decarboxylase: X636_16920.
* Agmatine <=> Putrescine. Agmatine + H2O <=> Putrescine + Urea (R01157, EC 3.5.3.11). Catalysed by agmatinase: X636_13775.
* Agmatine <=> N-Carbamoylputrescine. Agmatine + H2O <=> N-Carbamoylputrescine + Ammonia (R01416, EC 3.5.3.12). Catalysed by agmatine deiminase: X636_11125.
* Prephenate <=> 3-(4-Hydroxyphenyl)pyruvate. Prephenate + NAD+ <=> 3-(4-Hydroxyphenyl)pyruvate + CO2 + NADH + H+ (R01728, EC 1.3.1.12). Catalysed by prephenate dehydrogenase: X636_16660.
* Isocitrate <=> Oxalosuccinate. Isocitrate + NADP+ <=> Oxalosuccinate + NADPH + H+ (R01899, EC 1.1.1.42). Catalysed by isocitrate dehydrogenase: X636_02265, X636_05180.
* Oxalosuccinate <=> 2-Oxoglutarate. Oxalosuccinate <=> 2-Oxoglutarate + CO2 (R00268, EC 1.1.1.42). Catalysed by isocitrate dehydrogenase: X636_02265, X636_05180.
* (S)-Malate <=> Fumarate. (S)-Malate <=> Fumarate + H2O (R01082, EC 4.2.1.2). Catalysed by fumarate hydratase, class I: X636_15010; fumarate hydratase, class II: X636_10385.
* D-Glucose 1-phosphate <=> alpha-D-Glucose 6-phosphate (R00959, EC 5.4.2.2). Catalysed by phosphomannomutase / phosphoglucomutase: X636_06660.
* alpha-D-Glucose 6-phosphate <=> beta-D-Glucose 6-phosphate (R02739, EC 5.3.1.9). Catalysed by glucose-6-phosphate isomerase: X636_24240.
* beta-D-Glucose 6-phosphate <=> D-Glucono-1,5-lactone 6-phosphate. beta-D-Glucose 6-phosphate + NADP+ <=> D-Glucono-1,5-lactone 6-phosphate + NADPH + H+ (R02736, EC 1.1.1.363, 1.1.1.49). Catalysed by glucose-6-phosphate 1-dehydrogenase: X636_15970.
* D-Glucono-1,5-lactone 6-phosphate <=> 6-Phospho-D-gluconate. D-Glucono-1,5-lactone 6-phosphate + H2O <=> 6-Phospho-D-gluconate (R02035, EC 3.1.1.31). Catalysed by 6-phosphogluconolactonase: X636_15975.
* beta-D-Glucose 6-phosphate <=> D-Glucono-1,5-lactone 6-phosphate. beta-D-Glucose 6-phosphate + NAD+ <=> D-Glucono-1,5-lactone 6-phosphate + NADH + H+ (R10907, EC 1.1.1.363). Catalysed by glucose-6-phosphate 1-dehydrogenase: X636_15970.
* alpha-D-Glucose 6-phosphate <=> beta-D-Fructose 6-phosphate (R02740, EC 5.3.1.9). Catalysed by glucose-6-phosphate isomerase: X636_24240.
* alpha-D-Glucose 6-phosphate <=> D-Fructose 6-phosphate (R13199, EC 5.3.1.9). Catalysed by glucose-6-phosphate isomerase: X636_24240.
* D-Glucose 1-phosphate <=> D-Glucose 6-phosphate (R08639, EC 5.4.2.2). Catalysed by phosphomannomutase / phosphoglucomutase: X636_06660.
* D-Glucose 6-phosphate <=> D-Glucose. ATP + D-Glucose <=> ADP + D-Glucose 6-phosphate (R00299, EC 2.7.1.2). Catalysed by glucokinase: X636_15980.
* D-Gluconic acid <=> 6-Phospho-D-gluconate. ATP + D-Gluconic acid <=> ADP + 6-Phospho-D-gluconate (R01737, EC 2.7.1.12). Catalysed by gluconokinase: X636_14710.
* D-Glucose 6-phosphate <=> D-Fructose 6-phosphate (R00771, EC 5.3.1.9). Catalysed by glucose-6-phosphate isomerase: X636_24240.
* 1D-myo-Inositol 3-phosphate <=> myo-Inositol. 1D-myo-Inositol 3-phosphate + H2O <=> myo-Inositol + Orthophosphate (R01187, EC 3.1.3.25). Catalysed by myo-inositol-1(or 4)-monophosphatase: X636_20020.
* alpha,alpha-Trehalose <=> D-Glucose. alpha,alpha-Trehalose + H2O <=> 2 D-Glucose (R00010, EC 3.2.1.28). Catalysed by alpha,alpha-trehalase: treF (X636_02130).
* L-Homoserine <=> O-Succinyl-L-homoserine. Succinyl-CoA + L-Homoserine <=> CoA + O-Succinyl-L-homoserine (R01777, EC 2.3.1.46). Catalysed by homoserine O-acetyltransferase/O-succinyltransferase: X636_11790.
* Succinate <=> Succinyl-CoA. ATP + Succinate + CoA <=> ADP + Orthophosphate + Succinyl-CoA (R00405, EC 6.2.1.5). Catalysed by succinyl-CoA synthetase alpha subunit: X636_06755; succinyl-CoA synthetase beta subunit: X636_06760.
* Succinate <=> Fumarate. Quinone + Succinate <=> Hydroquinone + Fumarate (R02164, EC 1.3.5.1). Catalysed by succinate dehydrogenase flavoprotein subunit: X636_19885; succinate dehydrogenase iron-sulfur subunit: X636_19890; succinate dehydrogenase cytochrome b subunit: X636_19875; succinate dehydrogenase membrane anchor subunit: X636_19880.
* Succinate <=> Succinyl-CoA. Succinyl-CoA + Acetate <=> Acetyl-CoA + Succinate (R10343, EC 2.8.3.18). Catalysed by succinyl-CoA:acetate CoA-transferase: X636_01390.
* L-Threonine <=> Glycine. L-Threonine <=> Glycine + Acetaldehyde (R00751, EC 4.1.2.48). Catalysed by threonine aldolase: X636_01725, X636_13565.
* L-Threonine <=> 2-Oxobutanoate. L-Threonine <=> 2-Oxobutanoate + Ammonia (R00996, EC 4.3.1.19). Catalysed by threonine dehydratase: X636_14405, X636_24580.
* Penicillin <=> 6-Aminopenicillanate. Penicillin + H2O <=> Carboxylate + 6-Aminopenicillanate (R02170, EC 3.5.1.11). Catalysed by penicillin G amidase: X636_08140, X636_23325.
* Penicillin <=> Penicilloic acid. Penicillin + H2O <=> Penicilloic acid (R06363, EC 3.5.2.6). Catalysed by beta-lactamase class A: X636_05720.
* Aminofructose 6-phosphate <=> Iminoerythrose 4-phosphate. Aminofructose 6-phosphate + D-Ribose 5-phosphate <=> Iminoerythrose 4-phosphate + Sedoheptulose 7-phosphate (R06590, EC 2.2.1.1). Catalysed by transketolase: X636_07160.
* AMP <=> ADP. ATP + AMP <=> 2 ADP (R00127, EC 2.7.4.3). Catalysed by adenylate kinase: X636_05245.
* IMP <=> 1-(5'-Phosphoribosyl)-5-formamido-4-imidazolecarboxamide. IMP + H2O <=> 1-(5'-Phosphoribosyl)-5-formamido-4-imidazolecarboxamide (R01127, EC 3.5.4.10). Catalysed by phosphoribosylaminoimidazolecarboxamide formyltransferase / IMP cyclohydrolase: X636_07080.
* IMP <=> Xanthosine 5'-phosphate. IMP + NAD+ + H2O <=> Xanthosine 5'-phosphate + NADH + H+ (R01130, EC 1.1.1.205). Catalysed by IMP dehydrogenase: X636_21925.
* Xanthosine 5'-phosphate <=> Xanthine. Xanthosine 5'-phosphate + Diphosphate <=> Xanthine + 5-Phospho-alpha-D-ribose 1-diphosphate (R02142, EC 2.4.2.8). Catalysed by hypoxanthine phosphoribosyltransferase: X636_07370.
* Xanthosine 5'-phosphate <=> Xanthosine. Xanthosine 5'-phosphate + H2O <=> Xanthosine + Orthophosphate (R02719, EC 3.1.3.5). Catalysed by 5'-nucleotidase: X636_14400; 5'/3'-nucleotidase: X636_20245.
* Xanthosine <=> Xanthine. Xanthosine + Orthophosphate <=> Xanthine + alpha-D-Ribose 1-phosphate (R02297, EC 2.4.2.1). Catalysed by purine/pyrimidine-nucleoside phosphorylase: X636_05285.
* L-Asparagine <=> L-Aspartate. L-Asparagine + H2O <=> L-Aspartate + Ammonia (R00485, EC 3.5.1.1). Catalysed by L-asparaginase: X636_01410, X636_21450; L-asparaginase / beta-aspartyl-peptidase: X636_17740.
* Sulfate <=> Adenylyl sulfate. ATP + Sulfate <=> Diphosphate + Adenylyl sulfate (R00529, EC 2.7.7.4). Catalysed by sulfate adenylyltransferase subunit 1: X636_16510; sulfate adenylyltransferase subunit 2: X636_16505.
* N-Acetylornithine <=> L-Ornithine. N-Acetylornithine + H2O <=> Acetate + L-Ornithine (R00669, EC 3.5.1.16). Catalysed by acetylornithine deacetylase: X636_00955, X636_24570.
* (S)-Lactate <=> Pyruvate. (S)-Lactate + NAD+ <=> Pyruvate + NADH + H+ (R00703, EC 1.1.1.27). Catalysed by L-lactate dehydrogenase: X636_22250.
* Ethanol <=> Acetaldehyde. Ethanol + NAD+ <=> Acetaldehyde + NADH + H+ (R00754, EC 1.1.1.1). Catalysed by S-(hydroxymethyl)glutathione dehydrogenase / alcohol dehydrogenase: X636_06375; alcohol dehydrogenase, propanol-preferring: X636_23015; alcohol dehydrogenase: X636_08370.
* 5-Phosphoribosylamine <=> 5-Phospho-alpha-D-ribose 1-diphosphate. 5-Phosphoribosylamine + Diphosphate + L-Glutamate <=> L-Glutamine + 5-Phospho-alpha-D-ribose 1-diphosphate + H2O (R01072, EC 2.4.2.14). Catalysed by amidophosphoribosyltransferase: X636_19980.
* L-Leucine <=> 4-Methyl-2-oxopentanoate. L-Leucine + 2-Oxoglutarate <=> 4-Methyl-2-oxopentanoate + L-Glutamate (R01090, EC 2.6.1.42). Catalysed by branched-chain amino acid aminotransferase: X636_13630.
* Butanoyl-CoA <=> Crotonoyl-CoA. Butanoyl-CoA + NAD+ <=> Crotonoyl-CoA + NADH + H+ (R01171, EC 1.3.1.44). Catalysed by enoyl-[acyl-carrier protein] reductase / trans-2-enoyl-CoA reductase (NAD+): X636_03300.
* Butanoyl-CoA <=> Crotonoyl-CoA. Butanoyl-CoA + FAD <=> FADH2 + Crotonoyl-CoA (R01175, EC 1.3.8.7). Catalysed by acyl-CoA dehydrogenase: X636_02175, X636_19760.
* alpha-D-Glucose <=> beta-D-Glucose (R01602, EC 5.1.3.3). Catalysed by aldose 1-epimerase: X636_07335.
* beta-D-Glucose <=> beta-D-Glucose 6-phosphate. ATP + beta-D-Glucose <=> ADP + beta-D-Glucose 6-phosphate (R01600, EC 2.7.1.2). Catalysed by glucokinase: X636_15980.
* Apo-[acyl-carrier protein] <=> Acyl-carrier protein. CoA + Apo-[acyl-carrier protein] <=> Adenosine 3',5'-bisphosphate + Acyl-carrier protein (R01625, EC 2.7.8.7). Catalysed by holo-[acyl-carrier protein] synthase: X636_05955.
* alpha-D-Glucose <=> alpha-D-Glucose 6-phosphate. ATP + alpha-D-Glucose <=> ADP + alpha-D-Glucose 6-phosphate (R01786, EC 2.7.1.2). Catalysed by glucokinase: X636_15980.
* N-Acetylornithine <=> N-Acetyl-L-glutamate 5-semialdehyde. N-Acetylornithine + 2-Oxoglutarate <=> N-Acetyl-L-glutamate 5-semialdehyde + L-Glutamate (R02283, EC 2.6.1.11). Catalysed by acetylornithine/N-succinyldiaminopimelate aminotransferase: X636_04985.
* Prunasin <=> Mandelonitrile. Prunasin + H2O <=> Mandelonitrile + D-Glucose (R02558, EC 3.2.1.21). Catalysed by beta-glucosidase: X636_14030.
* Prunasin <=> Amygdalin. Prunasin + D-Glucose <=> Amygdalin + H2O (R02985, EC 3.2.1.21). Catalysed by beta-glucosidase: X636_14030.
* (S)-3-Hydroxybutanoyl-CoA <=> Crotonoyl-CoA. (S)-3-Hydroxybutanoyl-CoA <=> Crotonoyl-CoA + H2O (R03026, EC 4.2.1.150, 4.2.1.17). Catalysed by enoyl-CoA hydratase: X636_07960; short-chain-enoyl-CoA hydratase: X636_18000.
* (S)-2-Methylbutanoyl-CoA <=> 2-Methylbut-2-enoyl-CoA. (S)-2-Methylbutanoyl-CoA + Acceptor <=> 2-Methylbut-2-enoyl-CoA + Reduced acceptor (R03172, EC 1.3.8.7). Catalysed by acyl-CoA dehydrogenase: X636_02175, X636_19760.
* 5-Phosphoribosylamine <=> 5'-Phosphoribosylglycinamide. ATP + 5-Phosphoribosylamine + Glycine <=> ADP + Orthophosphate + 5'-Phosphoribosylglycinamide (R04144, EC 6.3.4.13). Catalysed by phosphoribosylamine---glycine ligase: X636_04620.
* 5'-Phosphoribosylglycinamide <=> 5'-Phosphoribosyl-N-formylglycinamide. 10-Formyltetrahydrofolate + 5'-Phosphoribosylglycinamide <=> Tetrahydrofolate + 5'-Phosphoribosyl-N-formylglycinamide (R04325, EC 2.1.2.2). Catalysed by phosphoribosylglycinamide formyltransferase 1: X636_05080.
* 5'-Phosphoribosyl-N-formylglycinamide <=> 2-(Formamido)-N1-(5'-phosphoribosyl)acetamidine. ATP + 5'-Phosphoribosyl-N-formylglycinamide + L-Glutamine + H2O <=> ADP + Orthophosphate + 2-(Formamido)-N1-(5'-phosphoribosyl)acetamidine + L-Glutamate (R04463, EC 6.3.5.3). Catalysed by phosphoribosylformylglycinamidine synthase: X636_24225.
* 2-(Formamido)-N1-(5'-phosphoribosyl)acetamidine <=> Aminoimidazole ribotide. ATP + 2-(Formamido)-N1-(5'-phosphoribosyl)acetamidine <=> ADP + Orthophosphate + Aminoimidazole ribotide (R04208, EC 6.3.3.1). Catalysed by phosphoribosylformylglycinamidine cyclo-ligase: X636_05400.
* Aminoimidazole ribotide <=> 5-Carboxyamino-1-(5-phospho-D-ribosyl)imidazole. ATP + Aminoimidazole ribotide + HCO3- <=> ADP + Orthophosphate + 5-Carboxyamino-1-(5-phospho-D-ribosyl)imidazole (R07404, EC 6.3.4.18). Catalysed by 5-(carboxyamino)imidazole ribonucleotide synthase: X636_03590.
* 5-Carboxyamino-1-(5-phospho-D-ribosyl)imidazole <=> 1-(5-Phospho-D-ribosyl)-5-amino-4-imidazolecarboxylate (R07405, EC 5.4.99.18). Catalysed by 5-(carboxyamino)imidazole ribonucleotide mutase: X636_03595.
* 1-(5-Phospho-D-ribosyl)-5-amino-4-imidazolecarboxylate <=> 1-(5'-Phosphoribosyl)-5-amino-4-(N-succinocarboxamide)-imidazole. ATP + 1-(5-Phospho-D-ribosyl)-5-amino-4-imidazolecarboxylate + L-Aspartate <=> ADP + Orthophosphate + 1-(5'-Phosphoribosyl)-5-amino-4-(N-succinocarboxamide)-imidazole (R04591, EC 6.3.2.6). Catalysed by phosphoribosylaminoimidazole-succinocarboxamide synthase: X636_03600.
* 1-(5'-Phosphoribosyl)-5-amino-4-(N-succinocarboxamide)-imidazole <=> 1-(5'-Phosphoribosyl)-5-amino-4-imidazolecarboxamide. 1-(5'-Phosphoribosyl)-5-amino-4-(N-succinocarboxamide)-imidazole <=> Fumarate + 1-(5'-Phosphoribosyl)-5-amino-4-imidazolecarboxamide (R04559, EC 4.3.2.2). Catalysed by adenylosuccinate lyase: X636_14885.
* 1-(5'-Phosphoribosyl)-5-amino-4-imidazolecarboxamide <=> 1-(5'-Phosphoribosyl)-5-formamido-4-imidazolecarboxamide. 10-Formyltetrahydrofolate + 1-(5'-Phosphoribosyl)-5-amino-4-imidazolecarboxamide <=> Tetrahydrofolate + 1-(5'-Phosphoribosyl)-5-formamido-4-imidazolecarboxamide (R04560, EC 2.1.2.3). Catalysed by phosphoribosylaminoimidazolecarboxamide formyltransferase / IMP cyclohydrolase: X636_07080.
* 5'-Phosphoribosylglycinamide <=> 5'-Phosphoribosyl-N-formylglycinamide. Formate + ATP + 5'-Phosphoribosylglycinamide <=> ADP + Orthophosphate + 5'-Phosphoribosyl-N-formylglycinamide (R06974, EC 6.3.1.21). Catalysed by phosphoribosylglycinamide formyltransferase 2: X636_20965.
* (2S,3S)-3-Hydroxy-2-methylbutanoyl-CoA <=> 2-Methylbut-2-enoyl-CoA. (2S,3S)-3-Hydroxy-2-methylbutanoyl-CoA <=> 2-Methylbut-2-enoyl-CoA + H2O (R04204, EC 4.2.1.17). Catalysed by enoyl-CoA hydratase: X636_07960.
* 2-Octaprenyl-6-methoxy-1,4-benzoquinone <=> 2-Octaprenyl-3-methyl-6-methoxy-1,4-benzoquinone. 2-Octaprenyl-6-methoxy-1,4-benzoquinone + S-Adenosyl-L-methionine <=> 2-Octaprenyl-3-methyl-6-methoxy-1,4-benzoquinone + S-Adenosyl-L-homocysteine (R04990). Catalysed by demethylmenaquinone methyltransferase / 2-methoxy-6-polyprenyl-1,4-benzoquinol methylase: X636_14455.
* 2-Octaprenyl-3-methyl-5-hydroxy-6-methoxy-1,4-benzoquinone <=> Ubiquinone-8. 2-Octaprenyl-3-methyl-5-hydroxy-6-methoxy-1,4-benzoquinone + S-Adenosyl-L-methionine <=> Ubiquinone-8 + S-Adenosyl-L-homocysteine (R05614, EC 2.1.1.64). Catalysed by 2-polyprenyl-6-hydroxyphenyl methylase / 3-demethylubiquinone-9 3-methyltransferase: X636_18930.
* Diplopterol <=> Squalene. Squalene + H2O <=> Diplopterol (R07323, EC 4.2.1.129). Catalysed by squalene-hopene/tetraprenyl-beta-curcumene cyclase: X636_17400.
* UDP-glucose <=> D-Glucose 1-phosphate. UTP + D-Glucose 1-phosphate <=> Diphosphate + UDP-glucose (R00289, EC 2.7.7.9). Catalysed by UTP--glucose-1-phosphate uridylyltransferase: X636_01705.
* D-Fructose <=> D-Fructose 6-phosphate. ATP + D-Fructose <=> ADP + D-Fructose 6-phosphate (R00760, EC 2.7.1.4). Catalysed by fructokinase: X636_15720.
* UDP-glucose <=> alpha,alpha'-Trehalose 6-phosphate. UDP-glucose + alpha-D-Glucose 6-phosphate <=> UDP + alpha,alpha'-Trehalose 6-phosphate (R02737, EC 2.4.1.15). Catalysed by trehalose 6-phosphate synthase: X636_24100.
* alpha,alpha'-Trehalose 6-phosphate <=> alpha,alpha-Trehalose. alpha,alpha'-Trehalose 6-phosphate + H2O <=> alpha,alpha-Trehalose + Orthophosphate (R02778, EC 3.1.3.12). Catalysed by trehalose 6-phosphate phosphatase: X636_24095.
* Prephytoene diphosphate <=> all-trans-Phytoene + Diphosphate (R07270, EC 2.5.1.32). Catalysed by 15-cis-phytoene synthase: X636_24515.
* Enzyme N6-(dihydrolipoyl)lysine + NAD+ <=> Enzyme N6-(lipoyl)lysine + NADH + H+ (R07618, EC 1.8.1.4). Catalysed by dihydrolipoyl dehydrogenase: X636_00095, X636_20400.

Other genes on the map:
* X636_06040: phosphate acyltransferase [K03621; EC 2.3.1.274]

Modules complete in this genome:
* Valine/isoleucine biosynthesis, pyruvate => valine / 2-oxobutanoate => isoleucine (M00019)
* Tryptophan biosynthesis, chorismate => tryptophan (M00023)
* Phenylalanine biosynthesis, chorismate => phenylpyruvate => phenylalanine (M00024)
* Histidine biosynthesis, PRPP => histidine (M00026)
* Glyoxylate cycle (M00012)
* Ubiquinone biosynthesis, prokaryotes, chorismate (+ polyprenyl-PP) => ubiquinol (M00117)
* Pantothenate biosynthesis, valine/L-aspartate => pantothenate (M00119)
* Threonine biosynthesis, aspartate => homoserine => threonine (M00018)
* Leucine biosynthesis, 2-oxoisovalerate => 2-oxoisocaproate (M00432)
* dTDP-L-Rha biosynthesis, Glc-1P => dTDP-L-Rha (M00793)
